L-serine degradation in Diaphorobacter nitroreducens
Subsystem of Diaphorobacter-nitroreducens (paromita98/RECONSTRUCTION-OF-GENOME-SCALE-METABOLIC-MODEL), a genome-scale metabolic model of Diaphorobacter nitroreducens. It holds 3 reactions and 1 gene.

reaction | equation | compartment | EC | gene rule | PMID
L-serine ammonia-lyase | L-Serine => Pyruvate + NH3 | cytosol | 4.3.1.19, 4.2.1.16 | NZ_CP016278_1_3143485_3144396 | -
L-Serine hydro-lyase (deaminating) | L-Serine <=> H2O + Dehydroalanine | cytosol | 4.3.1.17, 4.2.1.13 | NZ_CP016278_1_3143485_3144396 | -
2-Aminoacrylate aminohydrolase | H2O + Dehydroalanine => Pyruvate + NH3 | cytosol | 4.3.1.17, 4.2.1.13 | NZ_CP016278_1_3143485_3144396 | -